Lactobacillus delbrueckii subsp. delbrueckii DSM 20074 = JCM 1012 (Tjmoutinho/Lactobacillus): Benzoate degradation
Organism: Lactobacillus delbrueckii subsp. delbrueckii DSM 20074 = JCM 1012
3 reactions and 2 genes.
The model file names no subsystems; reactions are grouped by the subsystem or pathway that their identifiers have in BiGG, VMH, KEGG or MetaCyc, so a group may be only a fragment of its pathway.

1. 4-Carboxymuconolactone carboxy-lyase (rxn02483_c), EC 4.1.1.44
   H+ + 4-Carboxymuconolactone => CO2 + 3-oxoadipate-enol-lactone  (cytosol)
   Genes: 1423823_._4_._peg_._524

2. 4-oxalocrotonate tautomerase (rxn02788_c), EC 5.3.2.-, 5.3.2.6
   2-Hydroxymuconate => 4-Oxalocrotonate  (cytosol)
   Genes: 1423823_._4_._peg_._1608

3. 4-hydroxybenzoate,NADH:oxygen oxidoreductase (1-hydroxylating, decarboxylating) (rxn00961_c), EC 1.14.13.64
   H2O + NAD + CO2 + Quinol => NADH + O2 + 2 H+ + 4-Hydroxybenzoate  (cytosol)